A KEGG organism pathway
Organism: Hydrogenophaga sp. YM1 (Prokaryotes > Bacteria > Betaproteobacteria > Hydrogenophaga)
Derived from the reference map by orthology, which does not show that the pathway is active here.

## Genes
* nth (JNX00_15025): (GenBank) endonuclease III [K10773; EC 3.2.2.-, 4.2.99.18]
* JNX00_01910: uracil-DNA glycosylase [K03648; EC 3.2.2.27]
* mutY (JNX00_16335): (GenBank) A/G-specific adenine glycosylase [K03575; EC 3.2.2.31]
* mutM (JNX00_16345): (GenBank) bifunctional DNA-formamidopyrimidine glycosylase/DNA-(apurinic or apyrimidinic site) lyase [K10563; EC 3.2.2.23, 4.2.99.18]
* JNX00_08925: DNA-3-methyladenine glycosylase 2 family protein [K01247; EC 3.2.2.21]
* JNX00_06305: helix-turn-helix domain-containing protein [K13529; EC 3.2.2.21]
* JNX00_00305: DNA-3-methyladenine glycosylase I [K01246; EC 3.2.2.20]
* JNX00_19270: uracil-DNA glycosylase [K21929; EC 3.2.2.27]
* xth (JNX00_01270): (GenBank) exodeoxyribonuclease III [K01142; EC 3.1.11.2]
* xth (JNX00_08335): (GenBank) exodeoxyribonuclease III [K01142; EC 3.1.11.2]
* polA (JNX00_06775): (GenBank) DNA polymerase I [K02335; EC 2.7.7.7]
* recJ (JNX00_16495): (GenBank) single-stranded-DNA-specific exonuclease RecJ [K07462; EC 3.1.-.-]
* ligA (JNX00_12885): (GenBank) NAD-dependent DNA ligase LigA [K01972; EC 6.5.1.2]

The pathway described above: Base excision repair - Hydrogenophaga sp. YM1
KEGG pathway hyy03410
Class: Genetic Information Processing > Replication and repair

Base excision repair (BER) is the predominant DNA damage repair pathway for the processing of small base lesions, derived from oxidation and alkylation damages. BER is normally defined as DNA repair initiated by lesion-specific DNA glycosylases and completed by either of the two sub-pathways: short-patch BER where only one nucleotide is replaced and long-patch BER where 2-13 nucleotides are replaced. Each sub-pathway of BER relies on the formation of protein complexes that assemble at the site of the DNA lesion and facilitate repair in a coordinated fashion. This process of complex formation appears to provide an increase in specificity and efficiency to the BER pathway, thereby facilitating the maintenance of genome integrity by preventing the accumulation of highly toxic repair intermediates.
